Transport in Helicobacter pylori 51
Subsystem of 290847.5 (emmamglass/PATHGENN), a genome-scale metabolic model of Helicobacter pylori 51. It holds 41 reactions.
The model file names no subsystems; reactions are grouped by the subsystem or pathway that their identifiers have in BiGG, VMH, KEGG or MetaCyc, so a group may be only a fragment of its pathway.

reaction | equation | compartment | EC | gene rule | PMID
rxn11318_c: rxn11318 | 4MOP [extracellular] ⇌ 4MOP [cytosol] | several | - | - | -
rxn13752_c: Tetrathionate Reductase | Tetrathionate [extracellular] + methymenaquinol 7 [extracellular] ⇌ methylmenaquinone 7 [cytosol] + 2 H2S2O3 [cytosol] | several | - | - | -
rxn13724_c: Manganese oxide reductase | 2 H+ [extracellular] + methymenaquinol 7 [extracellular] + Manganese(IV) oxide [extracellular] ⇌ 2 H2O [cytosol] + Mn2+ [cytosol] + methylmenaquinone 7 [cytosol] | several | - | - | -
rxn05618_c: manganese transport in via proton symport | Mn2+ [extracellular] + H+ [extracellular] ⇌ Mn2+ [cytosol] + H+ [cytosol] | several | 2.A.55.-.- | - | -
rxn13679_c: Co(III) Reductase: S. oneidensis | 2 Co3+ [extracellular] + methymenaquinol 7 [extracellular] ⇌ 2 H+ [cytosol] + 2 Co2+ [cytosol] + methylmenaquinone 7 [cytosol] | several | - | - | -
rxn08240_c: cobalt (Co+2) transport out via proton antiport (periplasm) | H+ [extracellular] + Co2+ [extracellular] ⇌ H+ [cytosol] + Co2+ [cytosol] | several | - | - | -
rxn41398_c: electrogenic potassium:proton antiport | K+ [extracellular] + 2 H+ [extracellular] ⇌ 2 H+ [cytosol] + K+ [cytosol] | several | - | - | -
rxn08562_c: glycerophoglycerol transport via diffusion (extracellular to periplasm) | Glycerophosphoglycerol [extracellular] ⇌ Glycerophosphoglycerol [cytosol] | several | - | - | -
rxn09798_c: 3-Methyl-2-oxopentanoate transport, diffusion, mitochondrial | 3MOP [extracellular] ⇌ 3MOP [cytosol] | several | - | - | -
rxn13096_c: Mitochondrial thiamine pyrophosphate carrier 1 | TPP [extracellular] ⇌ TPP [cytosol] | several | - | - | -
rxn33815_c: - | CoproporphyrinogenIII [extracellular] ⇌ CoproporphyrinogenIII [cytosol] | several | - | - | -
rxn09640_c: Squalene-2,3-epoxide endoplamic reticular transport | Squalene 2,3-oxide [extracellular] ⇌ Squalene 2,3-oxide [cytosol] | several | - | - | -
rxn30281_c: Dipeptide transport (met-ala) | L-met-L-ala [extracellular] ⇌ L-met-L-ala [cytosol] | several | - | - | -
rxn13121_c: Transport of dethiobiotin, mitochondrial | Dethiobiotin [extracellular] ⇌ Dethiobiotin [cytosol] | several | - | - | -
rxn08921_c: magnesium (Mg+2) transport in/out via proton antiport (periplasm) | Mg [extracellular] + 2 H+ [extracellular] ⇌ 2 H+ [cytosol] + Mg [cytosol] | several | - | - | -
rxn44825_c: Cotransport of L-histidine and H+ | 2 L-Histidine [extracellular] + 2 H+ [extracellular] ⇌ 2 H+ [cytosol] + 2 L-Histidine [cytosol] | several | - | - | -
rxn08233_c: Chloride/Proton Antiport | 2 Cl- [extracellular] + H+ [extracellular] ⇌ H+ [cytosol] + 2 Cl- [cytosol] | several | - | - | -
rxn31585_c: Light_rxn_2 | 3 Phosphate [extracellular] + 3 ADP [cytosol] + 14 H+ [extracellular] ⇌ 3 H2O [cytosol] + 3 ATP [cytosol] + 11 H+ [cytosol] | several | - | - | -
rxn45866_c: ADP:ATP exchange | Phosphate [extracellular] ⇌ ATP [cytosol] + ADP [cytosol] + Phosphate [cytosol] | several | - | - | -
rxn10448_c: calcium / sodium antiporter | Ca2+ [extracellular] + Na+ [extracellular] ⇌ Ca2+ [cytosol] + Na+ [cytosol] | several | - | - | -
rxn30277_c: Dipeptide transport (gly-asn) | gly-L-asn [extracellular] ⇌ gly-L-asn [cytosol] | several | - | - | -
rxn27379_c: sodium independent glutamine/arginine exchange | L-Arginine [extracellular] + L-Glutamine [extracellular] ⇌ L-Arginine [cytosol] + L-Glutamine [cytosol] | several | - | - | -
rxn34424_c: Ferric Iron Updtake (Oxidizing), Plasma Membrane | O2 [extracellular] + 4 H+ [extracellular] + 4 Fe2+ [extracellular] ⇌ 2 H2O [cytosol] + 4 fe3 [cytosol] | several | - | - | -
rxn08747_c: L-isoleucine transport via diffusion (extracellular to periplasm) | L-Isoleucine [extracellular] ⇌ L-Isoleucine [cytosol] | several | - | - | -
rxn05508_c: Trans-Rxnbwi-115637.Ce.Maizeexp.Asn_Asn | H+ [extracellular] + L-Asparagine [extracellular] ⇌ H+ [cytosol] + L-Asparagine [cytosol] | several | - | - | -
rxn05226_c: D-Glucose Transport Via Pep:Pyr Pts | D-Glucose [extracellular] + Phosphoenolpyruvate [cytosol] → Pyruvate [cytosol] + D-glucose-6-phosphate [cytosol] | several | - | - | -
rxn47471_c: Cotransport of L-methionine and H+ | 2 L-Methionine [extracellular] + 2 H+ [extracellular] ⇌ 2 L-Methionine [cytosol] + 2 H+ [cytosol] | several | - | - | -
rxn42058_c: Cotransport of L-glycine and H+ | 2 Glycine [extracellular] + 2 H+ [extracellular] ⇌ 2 Glycine [cytosol] + 2 H+ [cytosol] | several | - | - | -
rxn40745_c: Cotransport of L-phenylalanine and H+ | 2 L-Phenylalanine [extracellular] + 2 H+ [extracellular] ⇌ 2 L-Phenylalanine [cytosol] + 2 H+ [cytosol] | several | - | - | -
rxn47859_c: Cotransport of L-alanine and H+ | 2 L-Alanine [extracellular] + 2 H+ [extracellular] ⇌ 2 L-Alanine [cytosol] + 2 H+ [cytosol] | several | - | - | -
rxn05301_c: Trans-Rxnbwi-115637.Ce.Maizeexp.Tyr_Tyr | L-Tyrosine [extracellular] + H+ [extracellular] ⇌ H+ [cytosol] + L-Tyrosine [cytosol] | several | 2.A.3.1.- | - | -
rxn08169_c: Aspartate transport via proton symport (2 H) (periplasm) | L-Aspartate [extracellular] + 2 H+ [extracellular] ⇌ L-Aspartate [cytosol] + 2 H+ [cytosol] | several | - | - | -
rxn05468_c: Trans-Rxnavi-26568.Ce | O2 [extracellular] ⇌ O2 [cytosol] | several | - | - | -
rxn08856_c: L-lysine transport via diffusion (extracellular to periplasm) | L-Lysine [extracellular] ⇌ L-Lysine [cytosol] | several | - | - | -
rxn05245_c: Trans-Rxnbwi-115362.Ce.Maizeexp.Val_Val | L-Valine [extracellular] ⇌ L-Valine [cytosol] | several | - | - | -
rxn46214_c: Cotransport of L-leucine and H+ | 2 H+ [extracellular] + 2 L-Leucine [extracellular] ⇌ 2 H+ [cytosol] + 2 L-Leucine [cytosol] | several | - | - | -
rxn32502_c: - | L-Glutamate [extracellular] + L-Proline [extracellular] ⇌ L-Glutamate [cytosol] + L-Proline [cytosol] | several | - | - | -
rxn05300_c: Trans-Rxnbwi-115637.Ce.Maizeexp.Thr_Thr | H+ [extracellular] + L-Threonine [extracellular] ⇌ H+ [cytosol] + L-Threonine [cytosol] | several | - | - | -
rxn47074_c: Cotransport of L-cysteine and H+ | 2 H+ [extracellular] + 2 L-Cysteine [extracellular] ⇌ 2 H+ [cytosol] + 2 L-Cysteine [cytosol] | several | - | - | -
rxn42988_c: Cotransport of L-serine and H+ | 2 L-Serine [extracellular] + 2 H+ [extracellular] ⇌ 2 L-Serine [cytosol] + 2 H+ [cytosol] | several | - | - | -
rxn05663_c: Trans-Rxnbwi-115637.Ce.Maizeexp.Trp_Trp | L-Tryptophan [extracellular] + H+ [extracellular] ⇌ L-Tryptophan [cytosol] + H+ [cytosol] | several | 2.A.3.1.- | - | -